One subsystem of Path2Models BMID000000142166, a genome-scale metabolic model of Chlamydia trachomatis D/SotonD1: 3 reactions and 3 genes.
The model assigns no subsystems; reactions are grouped by the KEGG pathway of their KEGG reaction, so a group may be only a fragment of its pathway. Arrows are two-way because the pipeline did not curate directions.

- H(+) + ADP + phosphate + UDP-N-acetylmuramoyl-L-alanyl-D-glutamate(4-) <=> UDP-N-acetylmuramoyl-L-alaninate(3-) + ATP + D-glutamate in the intracellular. UDP-N-acetylmuramoyl-L-alanine:D-glutamate ligase(ADP-forming) (EC 6.3.2.9), encoded by SOTOND1_00813 or MetaCyc_GJU4_807_MONOMER.
- L-glutamate <=> D-glutamate in the intracellular. glutamate racemase (EC 5.1.1.3), no gene assigned.
- H(+) + UDP-N-acetylmuramoyl-L-alaninate(3-) + ADP + phosphate <=> ATP + L-alanine zwitterion + UDP-N-acetyl-alpha-D-muramate in the intracellular. UDP-N-acetylmuramate:L-alanine ligase (ADP-forming) (EC 6.3.2.8), encoded by MetaCyc_GJU4_811_MONOMER.

Subsystem: D-Glutamine and D-glutamate metabolism